EMBL GEMs Lactobacillus intestinalis DSM 6629: Transport, Outer Membrane Porin
Organism: Lactobacillus intestinalis DSM 6629
40 reactions and 1 gene.
The model file names no subsystems; reactions are grouped by the subsystem or pathway that their identifiers have in BiGG, VMH, KEGG or MetaCyc, so a group may be only a fragment of its pathway.

- 2',3'-Cyclic AMP [extracellular space] <=> 2',3'-Cyclic AMP [periplasm]. 23cAMP transport via diffusion (extracellular to periplasm), no gene assigned.
- 2',3'-Cyclic CMP [extracellular space] <=> 2',3'-Cyclic CMP [periplasm]. 23cCMP transport via diffusion (extracellular to periplasm), no gene assigned.
- 2',3'-Cyclic GMP [extracellular space] <=> 2',3'-Cyclic GMP [periplasm]. 23cGMP transport via diffusion (extracellular to periplasm), no gene assigned.
- 2',3'-Cyclic UMP [extracellular space] <=> 2',3'-Cyclic UMP [periplasm]. 23cUMP transport via diffusion (extracellular to periplasm), no gene assigned.
- D-Glycerate 2-phosphate [extracellular space] <=> D-Glycerate 2-phosphate [periplasm]. D Glycerate 2 phosphate transport via diffusion extracellular to periplasm, no gene assigned.
- 3-Phospho-D-glycerate [extracellular space] <=> 3-Phospho-D-glycerate [periplasm]. 3 Phospho D glycerate transport via diffusion extracellular to periplasm, no gene assigned.
- L-alanine-D-glutamate-meso-2,6-diaminoheptanedioate-D-alanine [extracellular space] <=> L-alanine-D-glutamate-meso-2,6-diaminoheptanedioate-D-alanine [periplasm]. LalaDgluMdapDala (pentapeptide) transport via diffusion (extracellular to periplasm), no gene assigned.
- Aminoimidazole-riboside [extracellular space] <=> Aminoimidazole-riboside [periplasm]. Aminoimidazole riboside transport via diffusion extracellular to periplasm, no gene assigned.
- L-Alanine [extracellular space] <=> L-Alanine [periplasm]. L-alanine transport via diffusion (extracellular to periplasm), no gene assigned.
- AMP [extracellular space] <=> AMP [periplasm]. AMP transport via diffusion (extracellular to periplasm), no gene assigned.
- N-Acetyl-D-glucosamine(anhydrous)N-Acetylmuramic acid [extracellular space] <=> N-Acetyl-D-glucosamine(anhydrous)N-Acetylmuramic acid [periplasm]. GlcNAc-anhMurNAc transport via diffusion (extracellular to periplasm), no gene assigned.
- Calcium [extracellular space] <=> Calcium [periplasm]. Calcium (Ca+2) transport via diffusion (extracellular to periplasm) (EC 3.6.3.8), no gene assigned.
- Cadmium [extracellular space] <=> Cadmium [periplasm]. Cadmium (Cd+2) transport via diffusion (extracellular to periplasm), no gene assigned.
- Cellobiose [extracellular space] <=> Cellobiose [periplasm]. Cellobiose transport transport via diffusion extracellular to periplasm, encoded by KBW87_RS00845.
- Cellobiose [periplasm] => Cellobiose [cytosol]. Cellobiose transport via permease, no gene assigned.
- Chloride [extracellular space] <=> Chloride [periplasm]. Chloride (Cl-1) transport via diffusion (extracellular to periplasm), no gene assigned.
- CMP [extracellular space] <=> CMP [periplasm]. CMP transport via diffusion (extracellular to periplasm), no gene assigned.
- Co2+ [extracellular space] <=> Co2+ [periplasm]. Cobalt (Co+2) transport via diffusion (extracellular to periplasm), no gene assigned.
- Cu2+ [extracellular space] <=> Cu2+ [periplasm]. Copper (Cu+2) transport via diffusion (extracellular to periplasm), no gene assigned.
- D Arabinose [extracellular space] <=> D Arabinose [periplasm]. D-arabinose transport via diffusion (extracellular to periplasm), encoded by KBW87_RS00845.
- D-Serine [extracellular space] <=> D-Serine [periplasm]. D-serine transport via diffusion (extracellular to periplasm), no gene assigned.
- Fe2+ [extracellular space] <=> Fe2+ [periplasm]. Iron (II) transport via diffusion (extracellular to periplasm), no gene assigned.
- Sn-Glycero-3-phosphoethanolamine [extracellular space] <=> Sn-Glycero-3-phosphoethanolamine [periplasm]. Glycero-3-phosphoethanolamine transport via diffusion (extracellular to periplasm), no gene assigned.
- D-Galactose [extracellular space] <=> D-Galactose [periplasm]. D-galactose transport via diffusion (extracellular to periplasm), no gene assigned.
- D-Glucose [extracellular space] <=> D-Glucose [periplasm]. Glucose transport via diffusion (extracellular to periplasm), no gene assigned.
- Glycine [extracellular space] <=> Glycine [periplasm]. Glycine transport via diffusion (extracellular to periplasm), no gene assigned.
- Guanosine [extracellular space] <=> Guanosine [periplasm]. Guanosine transport via diffusion (extracellular to periplasm), no gene assigned.
- H2O [extracellular space] <=> H2O [periplasm]. H2O transport via diffusion (extracellular to periplasm), spontaneous (no gene).
- Myo-Inositol [extracellular space] <=> Myo-Inositol [periplasm]. Inositol transport via diffusion (extracellular to periplasm), no gene assigned.
- Potassium [extracellular space] <=> Potassium [periplasm]. Potassium transport via diffusion (extracellular to periplasm), no gene assigned.
- Lactose [extracellular space] <=> Lactose [periplasm]. Lactose transport via diffusion (extracellular to periplasm), no gene assigned.
- Magnesium [extracellular space] <=> Magnesium [periplasm]. Magnesium (Mg+2) transport via diffusion (extracellular to periplasm), no gene assigned.
- S-Methyl-L-methionine [extracellular space] <=> S-Methyl-L-methionine [periplasm]. S-methyl-L-methionine transport via diffusion (extracellular to periplasm), no gene assigned.
- Mn2+ [extracellular space] <=> Mn2+ [periplasm]. Manganese (Mn+2) transport via diffusion (extracellular to periplasm), no gene assigned.
- Ammonium [extracellular space] <=> Ammonium [periplasm]. Ammonia transport via diffusion (extracellular to periplasm), spontaneous (no gene).
- Phosphoenolpyruvate [extracellular space] <=> Phosphoenolpyruvate [periplasm]. Phosphoenolpyruvate transport via diffusion extracellular to periplasm, no gene assigned.
- Phosphate [extracellular space] <=> Phosphate [periplasm]. Phosphate transport via diffusion (extracellular to periplasm), no gene assigned.
- Putrescine [extracellular space] <=> Putrescine [periplasm]. Putrescine transport via diffusion (extracellular to periplasm), no gene assigned.
- UMP [extracellular space] <=> UMP [periplasm]. UMP transport via diffusion (extracellular to periplasm), no gene assigned.
- Zinc [extracellular space] <=> Zinc [periplasm]. Zinc (Zn+2) transport via diffusion (extracellular to periplasm), no gene assigned.